A KEGG organism pathway
Organism: Luteibacter aegosomaticola (Prokaryotes > Bacteria > other Gammaproteobacteria > Luteibacter) (part 8 of 8)
Derived from the reference map by orthology, which does not show that the pathway is active here.

Further reactions
ADP-ribose <=> D-Ribose 5-phosphate. ADP-ribose + H2O <=> AMP + D-Ribose 5-phosphate (R01054, EC 3.6.1.13, 3.6.1.-). Catalysed by ADP-ribose diphosphatase: L2Y96_06315; ADP compounds hydrolase: nudE (L2Y96_17555).
2-Oxosuccinamate <=> Oxaloacetate. 2-Oxosuccinamate + H2O <=> Oxaloacetate + Ammonia (R00348, EC 3.5.1.3). Catalysed by omega-amidase: L2Y96_11150.
5-Methylcytosine <=> Thymine. 5-Methylcytosine + H2O <=> Thymine + Ammonia (R01411, EC 3.5.4.1). Catalysed by cytosine/creatinine deaminase: L2Y96_19675.
D-Xylose <=> D-Xylulose (R01432, EC 5.3.1.5). Catalysed by xylose isomerase: xylA.
Cob(I)alamin <=> Cobamide coenzyme. ATP + Cob(I)alamin <=> Triphosphate + Cobamide coenzyme (R01492, EC 2.5.1.17). Catalysed by cob(I)alamin adenosyltransferase: L2Y96_18575; cob(I)alamin adenosyltransferase: cobO.
Deoxycytidine <=> dCMP. dCMP + H2O <=> Deoxycytidine + Orthophosphate (R01664, EC 3.1.3.5). Catalysed by 5'-nucleotidase: L2Y96_15865; 5'-nucleotidase: L2Y96_03680; 5'/3'-nucleotidase: surE.
Pyridoxal <=> Pyridoxine. Pyridoxine + NADP+ <=> Pyridoxal + NADPH + H+ (R01708, EC 1.1.1.65). Catalysed by pyridoxine 4-dehydrogenase: L2Y96_10115, L2Y96_18505.
Pyridoxal <=> Pyridoxamine. Pyridoxamine + H2O + Oxygen <=> Pyridoxal + Ammonia + Hydrogen peroxide (R01710, EC 1.4.3.5). Catalysed by pyridoxamine 5'-phosphate oxidase: pdxH.
Pyridoxal <=> Pyridoxine. Pyridoxine + Oxygen <=> Pyridoxal + Hydrogen peroxide (R01711, EC 1.4.3.5). Catalysed by pyridoxamine 5'-phosphate oxidase: pdxH.
(R)-S-Lactoylglutathione <=> (R)-Lactate. (R)-S-Lactoylglutathione + H2O <=> Glutathione + (R)-Lactate (R01736, EC 3.1.2.6). Catalysed by hydroxyacylglutathione hydrolase: gloB (L2Y96_14535).
2-Keto-D-gluconic acid <=> D-Gluconic acid. D-Gluconic acid + NADP+ <=> 2-Keto-D-gluconic acid + NADPH + H+ (R01739, EC 1.1.1.215). Catalysed by glyoxylate/hydroxypyruvate/2-ketogluconate reductase: L2Y96_08655.
2-Keto-D-gluconic acid <=> D-Gluconic acid. D-Gluconic acid + FAD <=> 2-Keto-D-gluconic acid + FADH2 (R01741, EC 1.1.99.3). Catalysed by gluconate 2-dehydrogenase alpha chain: L2Y96_10725; gluconate 2-dehydrogenase gamma chain: L2Y96_10730.
O-Acetyl-L-homoserine <=> L-Homoserine. Acetyl-CoA + L-Homoserine <=> CoA + O-Acetyl-L-homoserine (R01776, EC 2.3.1.31). Catalysed by homoserine O-acetyltransferase/O-succinyltransferase: L2Y96_09620, L2Y96_17195.
Quinate <=> 3-Dehydroquinate. Quinate + PQQ <=> PQQH2 + 3-Dehydroquinate (R01873, EC 1.1.5.8). Catalysed by quinate dehydrogenase (quinone): L2Y96_01730, L2Y96_02815.
D-Glucosamine <=> D-Glucosaminide. D-Glucosamine + D-Glucosaminide <=> D-Glucosaminide + H2O (R01966, EC 3.2.1.165). Catalysed by exo-1,4-beta-D-glucosaminidase: L2Y96_03010.
O-Acetyl-L-homoserine <=> L-Homocysteine. O-Acetyl-L-homoserine + Thiosulfate + Thioredoxin + H+ <=> L-Homocysteine + Sulfite + Thioredoxin disulfide + Acetate (R02026). Catalysed by cystathionine gamma-synthase: metB.
Imidazole-4-acetaldehyde <=> Imidazole-4-acetate. Imidazole-4-acetaldehyde + NAD+ + H2O <=> Imidazole-4-acetate + NADH + H+ (R04065, EC 1.2.1.3). Catalysed by aldehyde dehydrogenase (NAD+): L2Y96_15630.
N-Methylhistamine <=> Methylimidazole acetaldehyde. N-Methylhistamine + H2O + Oxygen <=> Methylimidazole acetaldehyde + Ammonia + Hydrogen peroxide (R04674, EC 1.4.3.4). Catalysed by monoamine oxidase: L2Y96_00345, L2Y96_17410.
Mannitol <=> D-Mannitol 1-phosphate. D-Mannitol 1-phosphate + H2O <=> Mannitol + Orthophosphate (R02167, EC 3.1.3.22). Catalysed by mannitol-1-/sugar-/sorbitol-6-phosphatase: L2Y96_17030.
Arachidonate <=> Phosphatidylcholine. Phosphatidylcholine + H2O <=> 1-Acyl-sn-glycero-3-phosphocholine + Arachidonate (R01317, EC 3.1.1.4). Catalysed by phospholipase A1/A2: L2Y96_15150.
Nicotinamide-beta-riboside <=> Nicotinamide D-ribonucleotide. Nicotinamide D-ribonucleotide + H2O <=> Nicotinamide-beta-riboside + Orthophosphate (R02323, EC 3.1.3.5). Catalysed by 5'-nucleotidase: L2Y96_15865; 5'-nucleotidase: L2Y96_03680; 5'/3'-nucleotidase: surE.
Nicotinamide D-ribonucleotide <=> NAD+. NAD+ + H2O <=> AMP + Nicotinamide D-ribonucleotide (R00103, EC 3.6.1.22, 3.6.1.9). Catalysed by NAD+ diphosphatase: nudC; nucleoside triphosphate diphosphatase: mazG.
Nicotinamide D-ribonucleotide <=> NAD+. ATP + Nicotinamide D-ribonucleotide <=> Diphosphate + NAD+ (R00137, EC 2.7.7.18). Catalysed by nicotinate-nucleotide adenylyltransferase: nadD.
Nicotinamide D-ribonucleotide <=> Nicotinamide. Nicotinamide D-ribonucleotide + Diphosphate <=> Nicotinamide + 5-Phospho-alpha-D-ribose 1-diphosphate (R01271, EC 2.4.2.12). Catalysed by nicotinamide phosphoribosyltransferase: L2Y96_15300.
Nicotinamide D-ribonucleotide <=> Nicotinate D-ribonucleotide. Nicotinamide D-ribonucleotide + H2O <=> Nicotinate D-ribonucleotide + Ammonia (R02322, EC 3.5.1.42). Catalysed by nicotinamide-nucleotide amidase: L2Y96_07455.
2,4-Diketo-3-deoxy-L-fuconate <=> (S)-Lactate. 2,4-Diketo-3-deoxy-L-fuconate + H2O <=> (S)-Lactate + Pyruvate (R10691, EC 3.7.1.26). Catalysed by 2,4-didehydro-3-deoxy-L-rhamnonate hydrolase: L2Y96_07110.
Deoxyuridine <=> dUMP. ATP + Deoxyuridine <=> ADP + dUMP (R02099, EC 2.7.1.21). Catalysed by thymidine kinase: L2Y96_02020.
Deoxyuridine <=> dUMP. dUMP + H2O <=> Deoxyuridine + Orthophosphate (R02102, EC 3.1.3.5). Catalysed by 5'-nucleotidase: L2Y96_15865; 5'-nucleotidase: L2Y96_03680; 5'/3'-nucleotidase: surE.
(R)-S-Lactoylglutathione <=> Methylglyoxal. (R)-S-Lactoylglutathione <=> Glutathione + Methylglyoxal (R02530, EC 4.4.1.5). Catalysed by lactoylglutathione lyase: gloA (L2Y96_05945).
beta-D-Fructose 6-phosphate <=> alpha-D-Glucose 6-phosphate. alpha-D-Glucose 6-phosphate <=> beta-D-Fructose 6-phosphate (R02740, EC 5.3.1.9). Catalysed by glucose-6-phosphate isomerase: pgi.
2-Deoxy-D-ribose 5-phosphate <=> Deoxyribose. 2-Deoxy-D-ribose 5-phosphate + ADP <=> Deoxyribose + ATP (R02750, EC 2.7.1.15). Catalysed by ribokinase: L2Y96_04150, L2Y96_11400, rbsK.
3-Oxoacyl-[acyl-carrier protein] <=> (3R)-3-Hydroxyacyl-[acyl-carrier protein]. (3R)-3-Hydroxyacyl-[acyl-carrier protein] + NADP+ <=> 3-Oxoacyl-[acyl-carrier protein] + NADPH + H+ (R02767, EC 1.1.1.100). Catalysed by 3-oxoacyl-[acyl-carrier protein] reductase: L2Y96_01630, L2Y96_09600, L2Y96_11470, fabG, L2Y96_15475, L2Y96_19100.
(3R)-3-Hydroxyacyl-[acyl-carrier protein] <=> trans-2,3-Dehydroacyl-[acyl-carrier protein]. (3R)-3-Hydroxyacyl-[acyl-carrier protein] <=> trans-2,3-Dehydroacyl-[acyl-carrier protein] + H2O (R10208, EC 4.2.1.59). Catalysed by 3-hydroxyacyl-[acyl-carrier-protein] dehydratase: fabZ.
UDP-N-acetylmuramoyl-L-alanyl-gamma-D-glutamyl-L-lysine <=> UDPMurNAc(oyl-L-Ala-D-gamma-Glu-L-Lys-D-Ala-D-Ala). ATP + UDP-N-acetylmuramoyl-L-alanyl-gamma-D-glutamyl-L-lysine + D-Alanyl-D-alanine <=> ADP + Orthophosphate + UDPMurNAc(oyl-L-Ala-D-gamma-Glu-L-Lys-D-Ala-D-Ala) (R04573, EC 6.3.2.10). Catalysed by UDP-N-acetylmuramoyl-tripeptide--D-alanyl-D-alanine ligase: L2Y96_18670.
UDPMurNAc(oyl-L-Ala-D-gamma-Glu-L-Lys-D-Ala-D-Ala) <=> MurAc(oyl-L-Ala-D-gamma-Glu-L-Lys-D-Ala-D-Ala)-diphospho-undecaprenol. UDPMurNAc(oyl-L-Ala-D-gamma-Glu-L-Lys-D-Ala-D-Ala) + di-trans,poly-cis-Undecaprenyl phosphate <=> UMP + MurAc(oyl-L-Ala-D-gamma-Glu-L-Lys-D-Ala-D-Ala)-diphospho-undecaprenol (R05629, EC 2.7.8.13). Catalysed by phospho-N-acetylmuramoyl-pentapeptide-transferase: mraY.
MurAc(oyl-L-Ala-D-gamma-Glu-L-Lys-D-Ala-D-Ala)-diphospho-undecaprenol <=> Undecaprenyl-diphospho-N-acetylmuramoyl-(N-acetylglucosamine)-L-alanyl-gamma-D-glutamyl-L-lysyl-D-alanyl-D-alanine. MurAc(oyl-L-Ala-D-gamma-Glu-L-Lys-D-Ala-D-Ala)-diphospho-undecaprenol + UDP-N-acetyl-alpha-D-glucosamine <=> Undecaprenyl-diphospho-N-acetylmuramoyl-(N-acetylglucosamine)-L-alanyl-gamma-D-glutamyl-L-lysyl-D-alanyl-D-alanine + UDP (R05662, EC 2.4.1.227). Catalysed by UDP-N-acetylglucosamine--N-acetylmuramyl-(pentapeptide) pyrophosphoryl-undecaprenol N-acetylglucosamine transferase: murG.
XTP <=> Xanthosine 5'-phosphate. XTP + H2O <=> Xanthosine 5'-phosphate + Diphosphate (R02720, EC 3.6.1.66). Catalysed by XTP/dITP diphosphohydrolase: rdgB.
5-Hydroxyindoleacetaldehyde <=> Serotonin. Serotonin + H2O + Oxygen <=> 5-Hydroxyindoleacetaldehyde + Ammonia + Hydrogen peroxide (R02908, EC 1.4.3.4). Catalysed by monoamine oxidase: L2Y96_00345, L2Y96_17410.
Pantetheine <=> Pantetheine 4'-phosphate. ATP + Pantetheine <=> ADP + Pantetheine 4'-phosphate (R02971, EC 2.7.1.33). Catalysed by type III pantothenate kinase: L2Y96_04560.
UDP-N-acetylmuramoyl-L-alanine <=> UDP-N-acetylmuramate. ATP + UDP-N-acetylmuramate + L-Alanine <=> ADP + Orthophosphate + UDP-N-acetylmuramoyl-L-alanine (R03193, EC 6.3.2.8). Catalysed by UDP-N-acetylmuramate--alanine ligase: murC (L2Y96_18650).
O-Acetyl-L-homoserine <=> L-Cystathionine. O-Acetyl-L-homoserine + L-Cysteine <=> L-Cystathionine + Acetate (R03217, EC 2.5.1.48). Catalysed by cystathionine gamma-synthase: metB.
4-Trimethylammoniobutanal <=> 4-Trimethylammoniobutanoate. 4-Trimethylammoniobutanal + NAD+ + H2O <=> 4-Trimethylammoniobutanoate + NADH + H+ (R03283, EC 1.2.1.3). Catalysed by aldehyde dehydrogenase (NAD+): L2Y96_15630.
2-Carboxy-2,5-dihydro-5-oxofuran-2-acetate <=> 2-Oxo-2,3-dihydrofuran-5-acetate. 2-Carboxy-2,5-dihydro-5-oxofuran-2-acetate <=> 2-Oxo-2,3-dihydrofuran-5-acetate + CO2 (R03470, EC 4.1.1.44). Catalysed by 4-carboxymuconolactone decarboxylase: L2Y96_02655.
2',3'-Cyclic AMP <=> 3'-AMP. 2',3'-Cyclic AMP + H2O <=> 3'-AMP (R03537, EC 3.1.4.16). Catalysed by 2',3'-cyclic-nucleotide 2'-phosphodiesterase / 3'-nucleotidase: L2Y96_21245.
3'-AMP <=> Adenosine. 3'-AMP + H2O <=> Adenosine + Orthophosphate (R01562, EC 3.1.3.6). Catalysed by 2',3'-cyclic-nucleotide 2'-phosphodiesterase / 3'-nucleotidase: L2Y96_21245; 5'/3'-nucleotidase: surE.
2',3'-Cyclic UMP <=> 3'-UMP. 2',3'-Cyclic UMP + H2O <=> 3'-UMP (R03538, EC 3.1.4.16). Catalysed by 2',3'-cyclic-nucleotide 2'-phosphodiesterase / 3'-nucleotidase: L2Y96_21245.
3'-UMP <=> Uridine. 3'-UMP + H2O <=> Uridine + Orthophosphate (R01877, EC 3.1.3.6). Catalysed by 2',3'-cyclic-nucleotide 2'-phosphodiesterase / 3'-nucleotidase: L2Y96_21245; 5'/3'-nucleotidase: surE.
Carbamate <=> Carbamoyl phosphate. ATP + Carbamate <=> ADP + Carbamoyl phosphate (R01395, EC 6.3.5.5). Catalysed by carbamoyl-phosphate synthase large subunit: carB; carbamoyl-phosphate synthase small subunit: carA.
L-Selenocysteine <=> L-Alanine + Hydrogen selenide. L-Selenocysteine + Reduced acceptor <=> Hydrogen selenide + L-Alanine + Acceptor (R03599, EC 4.4.1.16). Catalysed by cysteine desulfurase / selenocysteine lyase: L2Y96_17320.
Hydrogen selenide <=> Selenophosphoric acid. ATP + Hydrogen selenide + H2O <=> AMP + Selenophosphoric acid + Orthophosphate (R03595, EC 2.7.9.3). Catalysed by selenide, water dikinase: selD (L2Y96_11545).
Selenophosphoric acid <=> L-Selenocysteinyl-tRNA(Sec). L-Seryl-tRNA(Sec) + Selenophosphoric acid <=> L-Selenocysteinyl-tRNA(Sec) + Orthophosphate (R08219, EC 2.9.1.1). Catalysed by L-seryl-tRNA(Ser) seleniumtransferase: selA (L2Y96_11530).
Linoleate <=> Phosphatidylcholine. Phosphatidylcholine + H2O <=> 1-Acyl-sn-glycero-3-phosphocholine + Linoleate (R07064, EC 3.1.1.4). Catalysed by phospholipase A1/A2: L2Y96_15150.
Glutaminyl-tRNA <=> L-Glutamine. ATP + L-Glutamine + tRNA(Gln) <=> AMP + Diphosphate + Glutaminyl-tRNA (R03652, EC 6.1.1.18). Catalysed by glutaminyl-tRNA synthetase: L2Y96_17865.
2-Dehydro-3-deoxy-L-fuconate <=> L-Fuconate. L-Fuconate <=> 2-Dehydro-3-deoxy-L-fuconate + H2O (R03688, EC 4.2.1.68). Catalysed by L-fuconate dehydratase: L2Y96_07105.
Aminoacetone <=> Methylglyoxal. Aminoacetone + H2O + Oxygen <=> Methylglyoxal + Ammonia + Hydrogen peroxide (R02529, EC 1.4.3.4). Catalysed by monoamine oxidase: L2Y96_00345, L2Y96_17410.
Phylloquinone <=> Phylloquinol. Phylloquinone + NADH + H+ <=> Phylloquinol + NAD+ (R03816, EC 1.6.5.2). Catalysed by NAD(P)H dehydrogenase (quinone): wrbA; NAD(P)H dehydrogenase (quinone): L2Y96_18905.
Glutaminyl-tRNA <=> L-Glutamyl-tRNA(Gln). Glutaminyl-tRNA + L-Glutamate + Orthophosphate + ADP <=> L-Glutamyl-tRNA(Gln) + L-Glutamine + ATP + H2O (R03905, EC 6.3.5.7). Catalysed by aspartyl-tRNA(Asn)/glutamyl-tRNA(Gln) amidotransferase subunit A: L2Y96_04925, L2Y96_16145.
2',3'-Cyclic CMP <=> 3'-CMP. 2',3'-Cyclic CMP + H2O <=> 3'-CMP (R03929, EC 3.1.4.16). Catalysed by 2',3'-cyclic-nucleotide 2'-phosphodiesterase / 3'-nucleotidase: L2Y96_21245.
3'-CMP <=> Cytidine. 3'-CMP + H2O <=> Cytidine + Orthophosphate (R02370, EC 3.1.3.6). Catalysed by 2',3'-cyclic-nucleotide 2'-phosphodiesterase / 3'-nucleotidase: L2Y96_21245; 5'/3'-nucleotidase: surE.
2-Hydroxyglutarate <=> 2-Hydroxyglutaryl-CoA. Acetyl-CoA + 2-Hydroxyglutarate <=> Acetate + 2-Hydroxyglutaryl-CoA (R04000, EC 2.8.3.12). Catalysed by glutaconate CoA-transferase, subunit A: L2Y96_21290; glutaconate CoA-transferase, subunit B: L2Y96_21295.
3-Hydroxyisovaleryl-CoA <=> 3-Methylcrotonyl-CoA. 3-Hydroxyisovaleryl-CoA <=> 3-Methylcrotonyl-CoA + H2O (R04137, EC 4.2.1.17). Catalysed by 3-hydroxyacyl-CoA dehydrogenase / enoyl-CoA hydratase / 3-hydroxybutyryl-CoA epimerase: L2Y96_09255.
Globoside <=> alpha-D-Galactosyl-(1->4)-beta-D-galactosyl-(1->4)-beta-D-glucosyl-(1<->1)-ceramide. alpha-D-Galactosyl-(1->4)-beta-D-galactosyl-(1->4)-beta-D-glucosyl-(1<->1)-ceramide + N-Acetyl-D-galactosamine <=> Globoside + H2O (R04184, EC 3.2.1.52). Catalysed by hexosaminidase: L2Y96_03025, L2Y96_07160, L2Y96_22260.
alpha-D-Galactosyl-(1->4)-beta-D-galactosyl-(1->4)-beta-D-glucosyl-(1<->1)-ceramide <=> Lactosylceramide. alpha-D-Galactosyl-(1->4)-beta-D-galactosyl-(1->4)-beta-D-glucosyl-(1<->1)-ceramide + H2O <=> D-Galactose + Lactosylceramide (R03618, EC 3.2.1.22). Catalysed by alpha-galactosidase: L2Y96_07755, L2Y96_13790.
(2S,3S)-3-Hydroxy-2-methylbutanoyl-CoA <=> 2-Methylacetoacetyl-CoA. (2S,3S)-3-Hydroxy-2-methylbutanoyl-CoA + NAD+ <=> 2-Methylacetoacetyl-CoA + NADH + H+ (R04203, EC 1.1.1.35). Catalysed by 3-hydroxyacyl-CoA dehydrogenase / enoyl-CoA hydratase / 3-hydroxybutyryl-CoA epimerase: L2Y96_09255.
(2S,3S)-3-Hydroxy-2-methylbutanoyl-CoA <=> 2-Methylbut-2-enoyl-CoA. (2S,3S)-3-Hydroxy-2-methylbutanoyl-CoA <=> 2-Methylbut-2-enoyl-CoA + H2O (R04204, EC 4.2.1.17). Catalysed by 3-hydroxyacyl-CoA dehydrogenase / enoyl-CoA hydratase / 3-hydroxybutyryl-CoA epimerase: L2Y96_09255.
(1E)-4-Oxobut-1-ene-1,2,4-tricarboxylate <=> (1E,3E)-4-Hydroxybuta-1,3-diene-1,2,4-tricarboxylate (R07839, EC 5.3.2.8). Catalysed by 4-oxalomesaconate tautomerase: L2Y96_03875.
O-1-Alk-1-enyl-2-acyl-sn-glycero-3-phosphoethanolamine <=> 1-Alkenyl-2-acylglycerol. O-1-Alk-1-enyl-2-acyl-sn-glycero-3-phosphoethanolamine + H2O <=> 1-Alkenyl-2-acylglycerol + Ethanolamine phosphate (R07381, EC 3.1.4.3). Catalysed by phospholipase C: L2Y96_05980, L2Y96_08635, L2Y96_10385.
4-Carboxy-4-hydroxy-2-oxoadipate <=> (1E)-4-Oxobut-1-ene-1,2,4-tricarboxylate. 4-Carboxy-4-hydroxy-2-oxoadipate <=> (1E)-4-Oxobut-1-ene-1,2,4-tricarboxylate + H2O (R04478, EC 4.2.1.83). Catalysed by 4-oxalomesaconate hydratase: L2Y96_03880.
N-Acetyl-D-galactosaminyl-(N-acetylneuraminyl)-D-galactosyl-D-glucosylceramide <=> GM3. N-Acetyl-D-galactosaminyl-(N-acetylneuraminyl)-D-galactosyl-D-glucosylceramide + H2O <=> GM3 + N-Acetyl-D-galactosamine (R04586, EC 3.2.1.52). Catalysed by hexosaminidase: L2Y96_03025, L2Y96_07160, L2Y96_22260.
Phenylpropanoate <=> cis-3-(Carboxy-ethyl)-3,5-cyclo-hexadiene-1,2-diol. Phenylpropanoate + Oxygen + NADH + H+ <=> cis-3-(Carboxy-ethyl)-3,5-cyclo-hexadiene-1,2-diol + NAD+ (R06782, EC 1.14.12.19). Catalysed by 3-phenylpropionate/trans-cinnamate dioxygenase ferredoxin component: L2Y96_17310.
5-Hydroxyindoleacetaldehyde <=> 5-Hydroxyindoleacetate. 5-Hydroxyindoleacetaldehyde + NAD+ + H2O <=> 5-Hydroxyindoleacetate + H+ + NADH (R04903, EC 1.2.1.3). Catalysed by aldehyde dehydrogenase (NAD+): L2Y96_15630.
5-Hydroxykynurenamine <=> 4,6-Dihydroxyquinoline. 5-Hydroxykynurenamine + H2O + Oxygen <=> 4,6-Dihydroxyquinoline + Ammonia + Hydrogen peroxide + H2O (R04908, EC 1.4.3.4). Catalysed by monoamine oxidase: L2Y96_00345, L2Y96_17410.
Se-Methyl-L-selenocysteine <=> Methaneselenol. Se-Methyl-L-selenocysteine + H2O <=> Pyruvate + Ammonia + Methaneselenol (R09366, EC 4.4.1.1). Catalysed by cystathionine gamma-lyase: L2Y96_04805.
L-Selenocysteine <=> L-Selenocystathionine. O-Phosphorylhomoserine + L-Selenocysteine <=> L-Selenocystathionine + Orthophosphate (R04944, EC 2.5.1.48). Catalysed by cystathionine gamma-synthase: metB.
Selenohomocysteine <=> L-Selenomethionine. Selenohomocysteine + 5-Methyltetrahydropteroyltri-L-glutamate <=> L-Selenomethionine + Tetrahydropteroyltri-L-glutamate (R09365, EC 2.1.1.13, 2.1.1.14). Catalysed by 5-methyltetrahydrofolate--homocysteine methyltransferase: L2Y96_15920; 5-methyltetrahydropteroyltriglutamate--homocysteine methyltransferase: L2Y96_01855.
L-Selenomethionine <=> Methaneselenol. L-Selenomethionine + H2O <=> Methaneselenol + Ammonia + 2-Oxobutanoate (R04770, EC 4.4.1.1). Catalysed by cystathionine gamma-lyase: L2Y96_04805.
L-Selenomethionine <=> Selenomethionyl-tRNA(Met). ATP + L-Selenomethionine + tRNA(Met) <=> AMP + Diphosphate + Selenomethionyl-tRNA(Met) (R04773, EC 6.1.1.10). Catalysed by methionyl-tRNA synthetase: metG (L2Y96_08490).
L-Selenocysteine <=> L-Selenocystathionine. O-Succinyl-L-homoserine + L-Selenocysteine <=> L-Selenocystathionine + Succinate (R04946, EC 2.5.1.48). Catalysed by cystathionine gamma-synthase: metB.
GA2 <=> Lactosylceramide. GA2 + H2O <=> Lactosylceramide + N-Acetyl-D-galactosamine (R03492, EC 3.2.1.52). Catalysed by hexosaminidase: L2Y96_03025, L2Y96_07160, L2Y96_22260.
2',3'-Cyclic GMP <=> Guanosine 3'-phosphate. 2',3'-Cyclic GMP + H2O <=> Guanosine 3'-phosphate (R05135, EC 3.1.4.16). Catalysed by 2',3'-cyclic-nucleotide 2'-phosphodiesterase / 3'-nucleotidase: L2Y96_21245.
Guanosine 3'-phosphate <=> Guanosine. Guanosine 3'-phosphate + H2O <=> Guanosine + Orthophosphate (R02148, EC 3.1.3.6). Catalysed by 2',3'-cyclic-nucleotide 2'-phosphodiesterase / 3'-nucleotidase: L2Y96_21245; 5'/3'-nucleotidase: surE.
trans-3-Chloroacrylic acid <=> trans-3-Chloroallyl aldehyde. trans-3-Chloroallyl aldehyde + H2O <=> trans-3-Chloroacrylic acid + 2 H+ (R05237, EC 1.2.1.3). Catalysed by aldehyde dehydrogenase (NAD+): L2Y96_15630.
trans-3-Chloroallyl aldehyde <=> trans-3-Chloro-2-propene-1-ol. trans-3-Chloro-2-propene-1-ol + NAD+ <=> trans-3-Chloroallyl aldehyde + NADH + H+ (R05233, EC 1.1.1.1). Catalysed by S-(hydroxymethyl)glutathione dehydrogenase / alcohol dehydrogenase: L2Y96_09140.
cis-3-Chloroacrylic acid <=> cis-3-Chloroallyl aldehyde. cis-3-Chloroallyl aldehyde + H2O <=> cis-3-Chloroacrylic acid + 2 H+ (R05238, EC 1.2.1.3). Catalysed by aldehyde dehydrogenase (NAD+): L2Y96_15630.
cis-3-Chloroallyl aldehyde <=> cis-3-Chloro-2-propene-1-ol. cis-3-Chloro-2-propene-1-ol + NAD+ <=> cis-3-Chloroallyl aldehyde + NADH + H+ (R05234, EC 1.1.1.1). Catalysed by S-(hydroxymethyl)glutathione dehydrogenase / alcohol dehydrogenase: L2Y96_09140.
Chloroacetic acid <=> Chloroacetaldehyde. Chloroacetaldehyde + NAD+ + H2O <=> Chloroacetic acid + NADH + H+ (R05286, EC 1.2.1.3). Catalysed by aldehyde dehydrogenase (NAD+): L2Y96_15630.
Chloroacetic acid <=> Glycolate. Chloroacetic acid + H2O <=> Glycolate + Hydrochloric acid (R05287, EC 3.8.1.2). Catalysed by 2-haloacid dehalogenase: L2Y96_09195.
cis-2-Chloro-4-carboxymethylenebut-2-en-1,4-olide <=> 2-Chloromaleylacetate. cis-2-Chloro-4-carboxymethylenebut-2-en-1,4-olide + H2O <=> 2-Chloromaleylacetate (R05511, EC 3.1.1.45). Catalysed by carboxymethylenebutenolidase: L2Y96_08520, L2Y96_19090.
L-Allothreonine <=> Glycine. L-Allothreonine <=> Glycine + Acetaldehyde (R06171, EC 4.1.2.48). Catalysed by threonine aldolase: L2Y96_07775, ltaE.
1-(1-Alkenyl)-sn-glycero-3-phosphoethanolamine <=> O-1-Alk-1-enyl-2-acyl-sn-glycero-3-phosphoethanolamine. O-1-Alk-1-enyl-2-acyl-sn-glycero-3-phosphoethanolamine + H2O <=> 1-(1-Alkenyl)-sn-glycero-3-phosphoethanolamine + Carboxylate (R07379, EC 3.1.1.4). Catalysed by phospholipase A1/A2: L2Y96_15150.
4-Fluoromuconolactone <=> 2-Maleylacetate. 4-Fluoromuconolactone + H2O <=> 2-Maleylacetate + Hydrofluoric acid (R08121, EC 3.1.1.45). Catalysed by carboxymethylenebutenolidase: L2Y96_08520, L2Y96_19090.
Ethanol <=> Acetaldehyde. Ethanol + Ubiquinone <=> Acetaldehyde + Ubiquinol (R09479, EC 1.1.5.5). Catalysed by alcohol dehydrogenase (quinone), cytochrome c subunit: L2Y96_10720.
1D-chiro-Inositol <=> 1-Keto-D-chiro-inositol. 1D-chiro-Inositol + NAD+ <=> 1-Keto-D-chiro-inositol + NADH + H+ (R09951, EC 1.1.1.369). Catalysed by myo-inositol 2-dehydrogenase / D-chiro-inositol 1-dehydrogenase: iolG, L2Y96_04315.
Linamarin <=> Acetone cyanohydrin. Linamarin + H2O <=> Acetone cyanohydrin + beta-D-Glucose (R10040, EC 3.2.1.21). Catalysed by beta-glucosidase: L2Y96_00670, L2Y96_07155, L2Y96_10615, L2Y96_22250.
2-Dehydro-3-deoxy-L-fuconate <=> 2,4-Diketo-3-deoxy-L-fuconate. 2-Dehydro-3-deoxy-L-fuconate + NAD+ <=> 2,4-Diketo-3-deoxy-L-fuconate + NADH + H+ (R10690, EC 1.1.1.434). Catalysed by 2-dehydro-3-deoxy-L-fuconate 4-dehydrogenase: L2Y96_07115.
(S)-2-Aminobutanoate <=> 2-Oxobutanoate. (S)-2-Aminobutanoate + 2-Oxoglutarate <=> 2-Oxobutanoate + L-Glutamate (R10991, EC 2.6.1.42). Catalysed by branched-chain amino acid aminotransferase: L2Y96_03735, L2Y96_21320.
(S)-2-Aminobutanoate <=> gamma-L-Glutamyl-L-2-aminobutyrate. ATP + L-Glutamate + (S)-2-Aminobutanoate <=> ADP + Orthophosphate + gamma-L-Glutamyl-L-2-aminobutyrate (R10993, EC 6.3.2.2). Catalysed by glutamate---cysteine ligase: L2Y96_02170.
gamma-L-Glutamyl-L-2-aminobutyrate <=> Ophthalmate. ATP + gamma-L-Glutamyl-L-2-aminobutyrate + Glycine <=> ADP + Orthophosphate + Ophthalmate (R10994, EC 6.3.2.3). Catalysed by glutathione synthase: gshB.
H. pylori KDO2-lipid IVA <=> Stearoyl-KDO2-lipid IVA. Octadecanoyl-[acyl-carrier protein] + H. pylori KDO2-lipid IVA <=> Stearoyl-KDO2-lipid IVA + Acyl-carrier protein (R12193, EC 2.3.1.-). Catalysed by Kdo2-lipid IVA lauroyltransferase/acyltransferase: L2Y96_01255, lpxL.
UDP-N-acetylmuramoyl-L-alanine <=> UDP-N-acetyl-alpha-D-muramoyl-L-alanyl-L-glutamate. ATP + UDP-N-acetylmuramoyl-L-alanine + L-Glutamate <=> ADP + Orthophosphate + UDP-N-acetyl-alpha-D-muramoyl-L-alanyl-L-glutamate (R12272, EC 6.3.2.53). Catalysed by UDP-N-acetylmuramoyl-L-alanine---L-glutamate ligase: murD (L2Y96_17490).
UDP-N-acetyl-alpha-D-muramoyl-L-alanyl-L-glutamate <=> UDP-N-acetylmuramoyl-L-alanyl-D-glutamate. ATP + UDP-N-acetyl-alpha-D-muramoyl-L-alanyl-L-glutamate + H2O <=> AMP + Diphosphate + UDP-N-acetylmuramoyl-L-alanyl-D-glutamate (R12271, EC 5.1.1.23). Catalysed by UDP-N-acetyl-alpha-D-muramoyl-L-alanyl-L-glutamate epimerase: L2Y96_17495.
Daidzin <=> Daidzein. Daidzin + H2O <=> Daidzein + beta-D-Glucose (R13051, EC 3.2.1.21). Catalysed by beta-glucosidase: L2Y96_00670, L2Y96_07155, L2Y96_10615, L2Y96_22250.
Acyl-[acyl-carrier protein] + Malonyl-[acyl-carrier protein] <=> 3-Oxoacyl-[acyl-carrier protein] + CO2 + Acyl-carrier protein (R02768, EC 2.3.1.179, 2.3.1.41). Catalysed by 3-oxoacyl-[acyl-carrier-protein] synthase I: L2Y96_01495, L2Y96_15705; 3-oxoacyl-[acyl-carrier-protein] synthase II: fabF, L2Y96_15700.

Other genes on the map
petA (L2Y96_06760): ubiquinol-cytochrome c reductase iron-sulfur subunit [K00411; EC 7.1.1.8]
L2Y96_06765: cytochrome bc complex cytochrome b subunit [K00412]
L2Y96_06770: cytochrome c1 [K00413]
cydX (L2Y96_20015): cytochrome bd-I oxidase subunit CydX [K00424; EC 7.1.1.7]
L2Y96_02060: fatty acid desaturase [K00507; EC 1.14.19.1]
L2Y96_09480: fatty acid desaturase [K00507; EC 1.14.19.1]
atpB (L2Y96_01405): F0F1 ATP synthase subunit A [K02108]
L2Y96_01415: F0F1 ATP synthase subunit B [K02109]
atpE (L2Y96_01410): F0F1 ATP synthase subunit C [K02110]
atpA (L2Y96_01425): F0F1 ATP synthase subunit alpha [K02111; EC 7.1.2.2, 7.2.2.1]
atpD (L2Y96_01435): F0F1 ATP synthase subunit beta [K02112; EC 7.1.2.2, 7.2.2.1]
L2Y96_01420: F0F1 ATP synthase subunit delta [K02113]
L2Y96_01440: F0F1 ATP synthase subunit epsilon [K02114]
atpG (L2Y96_01430): F0F1 ATP synthase subunit gamma [K02115]
L2Y96_11670: b(o/a)3-type cytochrome-c oxidase subunit 1 [K02274; EC 7.1.1.9]
ctaD (L2Y96_20295): cytochrome c oxidase subunit I [K02274; EC 7.1.1.9]
L2Y96_11665: hypothetical protein [K02275; EC 7.1.1.9]
coxB (L2Y96_20300): cytochrome c oxidase subunit II [K02275; EC 7.1.1.9]
L2Y96_20290: cytochrome c oxidase subunit 3 [K02276; EC 7.1.1.9]
cyoC (L2Y96_00270): cytochrome o ubiquinol oxidase subunit III [K02299]
cyoC (L2Y96_00925): cytochrome o ubiquinol oxidase subunit III [K02299]
cyoD (L2Y96_00275): cytochrome o ubiquinol oxidase subunit IV [K02300]
cyoD (L2Y96_00930): cytochrome o ubiquinol oxidase subunit IV [K02300]
L2Y96_18680: penicillin-binding protein 2 [K03587; EC 3.4.16.4]
mtgA (L2Y96_04995): monofunctional biosynthetic peptidoglycan transglycosylase [K03814; EC 2.4.99.28]
L2Y96_10120: NAD(P)/FAD-dependent oxidoreductase [K03885; EC 1.6.5.9]
mrcB (L2Y96_06450): penicillin-binding protein 1B [K05365; EC 2.4.99.28, 3.4.16.4]
L2Y96_03165: penicillin-binding protein 1A [K05366; EC 2.4.99.28, 3.4.16.4]
pbpC (L2Y96_02645): penicillin-binding protein 1C [K05367; EC 2.4.99.28]
mrdA (L2Y96_19475): penicillin-binding protein 2 [K05515; EC 3.4.16.4]
L2Y96_19450: D-alanyl-D-alanine carboxypeptidase [K07258; EC 3.4.16.4]
dacB (L2Y96_09835): D-alanyl-D-alanine carboxypeptidase/D-alanyl-D-alanine-endopeptidase [K07259; EC 3.4.16.4, 3.4.21.-]
L2Y96_03935: c-type cytochrome [K08738]
L2Y96_10340: acyl-CoA desaturase [K22769; EC 1.14.19.-]
L2Y96_10345: ferredoxin reductase [K22770]

The pathway described above: Metabolic pathways - Luteibacter aegosomaticola
KEGG pathway laes01100

Modules complete in this genome
Valine/isoleucine biosynthesis, pyruvate => valine / 2-oxobutanoate => isoleucine (M00019)
Cysteine biosynthesis, serine => cysteine (M00021)
Shikimate pathway, phosphoenolpyruvate + erythrose-4P => chorismate (M00022)
Tryptophan biosynthesis, chorismate => tryptophan (M00023)
Phenylalanine biosynthesis, chorismate => phenylpyruvate => phenylalanine (M00024)
Riboflavin biosynthesis, plants and bacteria, GTP => riboflavin/FMN/FAD (M00125)
Histidine biosynthesis, PRPP => histidine (M00026)
Ornithine biosynthesis, glutamate => ornithine (M00028)
De novo purine biosynthesis, PRPP + glutamine => IMP (M00048)
Adenine ribonucleotide biosynthesis, IMP => ADP,ATP (M00049)
Guanine ribonucleotide biosynthesis, IMP => GDP,GTP (M00050)
Pyrimidine ribonucleotide biosynthesis, UMP => UDP/UTP,CDP/CTP (M00052)
Deoxyribonucleotide biosynthesis, ADP/GDP/CDP/UDP => dATP/dGTP/dCTP/dUTP (M00053)
Methionine salvage pathway (M00034)
Leucine degradation, leucine => acetoacetate + acetyl-CoA (M00036)
beta-Oxidation, acyl-CoA synthesis (M00086)
Polyamine biosynthesis, arginine => agmatine => putrescine => spermidine (M00133)
CMP-KDO biosynthesis, ribulose-5P => CMP-KDO (M00063)
Cytochrome bd ubiquinol oxidase (M00153)
Cysteine biosynthesis, homocysteine + serine => cysteine (M00338)
Tyrosine degradation, tyrosine => homogentisate (M00044)
Histidine degradation, histidine => N-formiminoglutamate => glutamate (M00045)
NADH:quinone oxidoreductase, prokaryotes (M00144)
Succinate dehydrogenase, prokaryotes (M00149)
Citrate cycle, first carbon oxidation, oxaloacetate => 2-oxoglutarate (M00010)
Citrate cycle, second carbon oxidation, 2-oxoglutarate => oxaloacetate (M00011)
Glyoxylate cycle (M00012)
Glycolysis, core module involving three-carbon compounds (M00002)
Gluconeogenesis, oxaloacetate => fructose-6P (M00003)
Pentose phosphate pathway (Pentose phosphate cycle) (M00004)
PRPP biosynthesis, ribose-5P => PRPP (M00005)
Pentose phosphate pathway, oxidative phase, glucose-6P => ribulose-5P (M00006)
Glycolysis (Embden-Meyerhof pathway), glucose => pyruvate (M00001)
Glutathione biosynthesis, glutamate => glutathione (M00118)
Pantothenate biosynthesis, valine/L-aspartate => pantothenate (M00119)
Pentose phosphate pathway, non-oxidative phase, fructose-6P => ribose-5P (M00007)
Entner-Doudoroff pathway, glucose-6P => glyceraldehyde-3P + pyruvate (M00008)
Citrate cycle (TCA cycle, Krebs cycle) (M00009)
Proline biosynthesis, glutamate => proline (M00015)
Lysine biosynthesis, succinyl-DAP pathway, aspartate => lysine (M00016)
Threonine biosynthesis, aspartate => homoserine => threonine (M00018)
Coenzyme A biosynthesis, pantothenate => CoA (M00120)
Heme biosynthesis, plants and bacteria, glutamate => heme (M00121)
Cobalamin biosynthesis, cobyrinate a,c-diamide => cobalamin (M00122)
Biotin biosynthesis, pimeloyl-ACP/CoA => biotin (M00123)
Cytochrome bc1 complex respiratory unit (M00151)
Cytochrome c oxidase, prokaryotes (M00155)
UDP-Glc biosynthesis, Glc => UDP-Glc (M00549)
Galactonate degradation, De Ley-Doudoroff pathway, galactonate => glycerate-3P (M00552)
Glycine cleavage system (M00621)
Cytochrome o ubiquinol oxidase (M00417)
Isoleucine biosynthesis, threonine => 2-oxobutanoate => isoleucine (M00570)
F-type ATPase, prokaryotes and chloroplasts (M00157)
Fatty acid biosynthesis, elongation (M00083)
CAM (Crassulacean acid metabolism), dark (M00168)
Pyruvate oxidation, pyruvate => acetyl-CoA (M00307)
beta-Oxidation (M00087)
Phosphatidylethanolamine (PE) biosynthesis, PA => PS => PE (M00093)
dTDP-L-Rha biosynthesis, Glc-1P => dTDP-L-Rha (M00793)
Arginine biosynthesis, glutamate => acetylcitrulline => arginine (M00845)
Lipoic acid biosynthesis, plants and bacteria, octanoyl-ACP => dihydrolipoyl-E2/H (M00881)
Pyrimidine deoxyribonucleotide biosynthesis, UDP => dTTP (M00938)
Proline degradation, proline => glutamate (M00970)
UDP-GlcNAc biosynthesis, prokaryotes, Fru-6P => UDP-GlcNAc (M00909)
UDP-MurNAc biosynthesis, Fru-6P => UDP-MurNAc (M00995)
PreQ1 biosynthesis, GTP => 7-Aminomethyl-7-deazaguanine (M00988)
UDP-GlcA/GalA biosynthesis, UDP-Glc => UDP-GlcA => UDP-GalA (M00999)
UDP-MurNAc biosynthesis, anhMurNAc => UDP-MurNAc (M00996)
Methylcitrate cycle (M00982)
GDP-Man biosynthesis, Fru-6P => GDP-Man (M01000)
GDP-6-deoxy-Tal biosynthesis, GDP-Man => GDP-6-deoxy-Tal (M01019)
